A KEGG organism pathway
Organism: Burkholderia pseudomallei MSHR305 (Prokaryotes > Bacteria > Betaproteobacteria > Burkholderia)
The steps and any description are KEGG's general ones. This genome's genes are matched to them by orthology.

[Reaction sequence 1]
Step 1: L-Tyrosine <=> 3-(4-Hydroxyphenyl)pyruvate. L-Tyrosine + 2-Oxoglutarate <=> 3-(4-Hydroxyphenyl)pyruvate + L-Glutamate (R00734, EC 2.6.1.57, 2.6.1.9). Catalysed by histidinol-phosphate aminotransferase: hisC (BDL_1460), hisC (BDL_2260), BDL_244, BDL_3996; aromatic-amino-acid transaminase: BDL_3595, tyrB (BDL_4092), tyrB (BDL_5670).
Step 2: 3-(4-Hydroxyphenyl)pyruvate => Homogentisate. 3-(4-Hydroxyphenyl)pyruvate + Oxygen <=> Homogentisate + CO2 (R02521, EC 1.13.11.27). Catalysed by 4-hydroxyphenylpyruvate dioxygenase: hppD (BDL_2147).
Step 3: Homogentisate => 4-Maleylacetoacetate. Homogentisate + Oxygen <=> 4-Maleylacetoacetate (R02519, EC 1.13.11.5). Catalysed by homogentisate 1,2-dioxygenase: hmgA (BDL_2707).
Step 4: 4-Maleylacetoacetate <=> 4-Fumarylacetoacetate (R03181, EC 5.2.1.2). Catalysed by maleylacetoacetate isomerase: maiA (BDL_1465).
Step 5: 4-Fumarylacetoacetate => Acetoacetate + Fumarate. Acetoacetate + Fumarate <=> 4-Fumarylacetoacetate + H2O (R01364, EC 3.7.1.2). Catalysed by fumarylacetoacetase: fahA (BDL_2708); fumarylacetoacetate (FAA) hydrolase: BDL_1592.

[Reaction sequence 2]
Step 1: 3,4-Dihydroxyphenylacetate <=> 2-Hydroxy-5-carboxymethylmuconate semialdehyde. 3,4-Dihydroxyphenylacetate + Oxygen <=> 2-Hydroxy-5-carboxymethylmuconate semialdehyde (R03303, EC 1.13.11.15). Catalysed by 3,4-dihydroxyphenylacetate 2,3-dioxygenase: hpaD (BDL_3926).
Step 2: 2-Hydroxy-5-carboxymethylmuconate semialdehyde <=> 5-Carboxymethyl-2-hydroxymuconate. 2-Hydroxy-5-carboxymethylmuconate semialdehyde + NAD+ + H2O <=> 5-Carboxymethyl-2-hydroxymuconate + NADH + H+ (R04418, EC 1.2.1.60). Catalysed by 5-carboxymethyl-2-hydroxymuconic-semialdehyde dehydrogenase: hpaE (BDL_3925).
Step 3: 5-Carboxymethyl-2-hydroxymuconate <=> 5-Carboxy-2-oxohept-3-enedioate (R04379, EC 5.3.3.10). Catalysed by 5-carboxymethyl-2-hydroxymuconate isomerase: BDL_3927.
Step 4: 5-Carboxy-2-oxohept-3-enedioate => 2-Hydroxyhepta-2,4-dienedioate. 5-Carboxy-2-oxohept-3-enedioate <=> 2-Hydroxyhepta-2,4-dienedioate + CO2 (R04380, EC 4.1.1.68). Catalysed by 5-oxopent-3-ene-1,2,5-tricarboxylate decarboxylase / 2-hydroxyhepta-2,4-diene-1,7-dioate isomerase: hpaG (BDL_3923), hpaG (BDL_3924).
Step 5: 2-Hydroxyhepta-2,4-dienedioate <=> 2-Oxohept-3-enedioate. 2-Oxohept-3-enedioate <=> 2-Hydroxyhepta-2,4-dienedioate (R04134, EC 5.3.3.-). Catalysed by 5-oxopent-3-ene-1,2,5-tricarboxylate decarboxylase / 2-hydroxyhepta-2,4-diene-1,7-dioate isomerase: hpaG.

[Further reactions]
L-Tyrosine => 3,4-Dihydroxy-L-phenylalanine. L-Tyrosine + Oxygen <=> 3,4-Dihydroxy-L-phenylalanine + H2O (R00731, EC 1.14.18.1). Catalysed by tyrosinase: melO (BDL_5087).
3,4-Dihydroxyphenylacetaldehyde => 3,4-Dihydroxyphenylacetate. 3,4-Dihydroxyphenylacetaldehyde + NAD+ + H2O <=> 3,4-Dihydroxyphenylacetate + NADH + H+ (R03300, EC 1.2.1.39). Catalysed by phenylacetaldehyde dehydrogenase: BDL_1893, BDL_4156.
5,6-Dihydroxyindole => Indole-5,6-quinone. 2 5,6-Dihydroxyindole + Oxygen <=> 2 Indole-5,6-quinone + 2 H2O (R04884, EC 1.14.18.1). Catalysed by tyrosinase: melO.
4-Hydroxyphenylacetaldehyde <=> 4-Hydroxyphenylacetate. 4-Hydroxyphenylacetaldehyde + NAD+ + H2O <=> 4-Hydroxyphenylacetate + NADH + H+ (R02695, EC 1.2.1.39). Catalysed by phenylacetaldehyde dehydrogenase: BDL_1893, BDL_4156.
3-Fumarylpyruvate => Pyruvate + Fumarate. 3-Fumarylpyruvate + H2O <=> Fumarate + Pyruvate (R01085, EC 3.7.1.20). Catalysed by fumarylpyruvate hydrolase: BDL_4315.
L-Tyrosine => Dopaquinone. 3,4-Dihydroxy-L-phenylalanine + L-Tyrosine + Oxygen <=> Dopaquinone + 3,4-Dihydroxy-L-phenylalanine + H2O (R02078, EC 1.14.18.1). Catalysed by tyrosinase: melO.
2-Hydroxyhepta-2,4-dienedioate => 2,4-Dihydroxyhept-2-enedioate. 2-Hydroxyhepta-2,4-dienedioate + H2O <=> 2,4-Dihydroxyhept-2-enedioate (R06897, EC 4.2.1.-). Catalysed by 2-oxo-hept-3-ene-1,7-dioate hydratase: hpaH (BDL_3928).
2,4-Dihydroxyhept-2-enedioate => Succinate semialdehyde. Succinate semialdehyde + Pyruvate <=> 2,4-Dihydroxyhept-2-enedioate (R01647, EC 4.1.2.52). Catalysed by 4-hydroxy-2-oxoheptanedioate aldolase: hpaI (BDL_3930).
Succinate semialdehyde => Succinate. Succinate semialdehyde + NAD+ + H2O <=> Succinate + NADH + H+ (R00713, EC 1.2.1.16). Catalysed by succinate-semialdehyde dehydrogenase / glutarate-semialdehyde dehydrogenase: gabD (BDL_200), gabD (BDL_6177).
Succinate semialdehyde => Succinate. Succinate semialdehyde + NADP+ + H2O <=> Succinate + NADPH + H+ (R00714, EC 1.2.1.16, 1.2.1.79). Catalysed by succinate-semialdehyde dehydrogenase / glutarate-semialdehyde dehydrogenase: gabD.
2-Oxohept-3-enedioate => 2,4-Dihydroxyhept-2-enedioate. 2-Oxohept-3-enedioate + H2O <=> 2,4-Dihydroxyhept-2-enedioate (R04132, EC 4.2.1.-). Catalysed by 2-oxo-hept-3-ene-1,7-dioate hydratase: hpaH.
3,4-Dihydroxyphenylethyleneglycol <=> 3,4-Dihydroxymandelaldehyde. 3,4-Dihydroxyphenylethyleneglycol + NAD+ <=> 3,4-Dihydroxymandelaldehyde + NADH + H+ (R04880, EC 1.1.1.1). Catalysed by S-(hydroxymethyl)glutathione dehydrogenase / alcohol dehydrogenase: BDL_1207; alcohol dehydrogenase, propanol-preferring: BDL_5323, BDL_5352; alcohol dehydrogenase: BDL_166.

Name of this pathway: Tyrosine metabolism - Burkholderia pseudomallei MSHR305
KEGG pathway bpse00350
Class: Metabolism > Amino acid metabolism

[Modules complete in this genome]
Tyrosine degradation, tyrosine => homogentisate (M00044)
Homoprotocatechuate degradation, homoprotocatechuate => 2-oxohept-3-enedioate (M00533)
